One subsystem of EMBL GEMs Pediococcus pentosaceus ATCC 25745, a genome-scale metabolic model of Pediococcus pentosaceus ATCC 25745: 3 reactions.
The model file names no subsystems; reactions are grouped by the subsystem or pathway that their identifiers have in BiGG, VMH, KEGG or MetaCyc, so a group may be only a fragment of its pathway.

reaction | equation | compartment | EC | gene rule | PMID
FAO10 | ATP + 9 Coenzyme A + 7 Flavin adenine dinucleotide oxidized + 8 H2O + 8 Nicotinamide adenine dinucleotide + Octadecenoate (n-C18:1) → 9 Acetyl-CoA + AMP + 7 Flavin adenine dinucleotide reduced + 8 H+ + 8 Nicotinamide adenine dinucleotide - reduced + Diphosphate | cytosol | - | - | -
FAS200 | 3 H+ + Malonyl-CoA + 2 Nicotinamide adenine dinucleotide phosphate - reduced + Octadecanoate (n-C18:0) → CO2 + Coenzyme A + H2O + 2 Nicotinamide adenine dinucleotide phosphate + Arachidic acid | cytosol | - | - | -
PLCD | H2O + Phosphatidyl 1D myo inositol → 1,2-Diacyl-sn-glycerol (dihexadecanoyl, n-C16:0) + H+ + 1D-myo-Inositol 1-phosphate | cytosol | - | - | -

Subsystem: Fatty Acid Metabolism